Exchange and demand reactions in Lacticaseibacillus casei str. Zhang
Subsystem of Lactobacillus casei str. Zhang (Tjmoutinho/Lactobacillus), a genome-scale metabolic model of Lacticaseibacillus casei str. Zhang. It holds 105 reactions.

Boundary reactions, extracellular, both ways: H+; L-methionine R-oxide; Pb; Glycine; L-alanylglycine; ala-L-Thr-L; ala-L-glu-L; Salicin; Cd2+; GLUM; D-Fructose; Glycerol-3-phosphate; H2O; Cu2+; D-Mannitol; Cys-Gly; GLCN; NH3; hexanesulfonate; Fe2+; Maltose; Glycerol; Gly-Met; Phosphate; L-Methionine; Choline sulfate; Zn2+; Choline; ala-L-asp-L; Sucrose; Melibiose; ethanesulfonate; Dulcose; Taurine; 2-keto-3-deoxygluconate; Gly-Phe; D-Serine; L-Serine; D-Methionine; N-Acetyl-D-glucosamine; Butyro-betaine; Gly-Cys; Ursin; XAN; Gly-Gln; Riboflavin; Amylotriose; Sorbitol; D-Alanine; Mg; D-Mannose; Thyminose; Isethionate; butanesulfonate; L-Lysine; BET; Gly-Tyr; fe3; Na+; Mn2+; Co2+; ARSENOBETAINE; L-Methionine S-oxide; Hg2+; Ala-Leu; L-Cysteate; gly-asp-L; D-Glucose; MOPS; TRHL; D-Ribose; crotonobetaine; Sulfoacetate; gly-pro-L; Maltohexaose; Gly-Leu; O2; gly-glu-L; methanesulfonate; Ala-Gln; Uracil; L-Glutamine; met-L-ala-L; gly-asn-L; K+; Ala-His; Thiamin; CELB; L-Inositol; CO2; ocdca; L-Isoleucine; Heme; L-Valine; L-Tryptophan; PAN; Nicotinamide ribonucleotide; Folate; Ca2+; Spermidine; L-Arginine; Menaquinone 7; Cl-; Sulfate.
Boundary reactions, cytosol, both ways: Biomass.